Glycine, serine and threonine metabolism;Cysteine and methionine metabolism in an organism or community that the file does not name
Subsystem of miCZ_H (jdtibochab/sensitivityAnalysis), a genome-scale metabolic model of an organism or community that the file does not name. It holds 3 reactions and 1 gene.

- L-Homocysteine + L-Serine -> L-Cystathionine + H2O in the chloroplast. L-serine hydro-lyase; Cystathionine beta-synthase (EC 4.2.1.22), encoded by maker_Scaffold_732-augustus-gene-0.46. No references. Subcellular localization prediction methods determined that the reaction most likely takes place in the cytoplasm. High gene homology with C. variabilis were determined.
- L-Cystathionine + H2O -> 2-Oxobutanoate + L-Cysteine + Ammonium in the chloroplast. L-cystathionine cysteine-lyase (EC 4.4.1.1), encoded by maker_Scaffold_732-augustus-gene-0.46. No references. Subcellular localization prediction methods determined that the reaction most likely takes place in the cytoplasm. High gene homology with C. variabilis were determined.
- H+ + Hydrogen sulfide + L-Serine -> L-Cysteine + H2O in the chloroplast. L-serine hydro-lyase (EC 4.2.1.22), encoded by maker_Scaffold_732-augustus-gene-0.46. No references. Subcellular localization prediction methods determined that the reaction most likely takes place in the cytoplasm. High gene homology with C. variabilis were determined.